One subsystem of AGORA2 Escherichia coli MS 21 1, a genome-scale metabolic model of Escherichia coli MS 21 1, version 2.01: 7 reactions and 15 genes.

- D-Glucose 1-phosphate + GTP + H+ => GDP-glucose + Diphosphate in the cytosol. GTP:alpha-D-glucose-1-phosphate guanylyltransferase, encoded by HMPREF9530_RS23240 or HMPREF9530_RS13680 or WP_000011609.1 or WP_000030761.1.
- CDP-3,6-dideoxy-D-glucose <=> CDP-3,6-dideoxy-D-mannose in the cytosol. CDP-3,6-dideoxy-D-glucose 2-epimerase, encoded by HMPREF9530_RS17835 or HMPREF9530_RS04590.
- ADP + D-Glucose 1-phosphate + H+ <=> ADP alpha-D-glucoside(2-) + phosphate in the cytosol. ADP:glucose-1-phosphate adenylyltransferase, encoded by WP_001090364.1.
- dTTP + D-Glucose 1-phosphate + H+ => dTDP-glucose(2-) + Diphosphate in the cytosol. Glucose-1-Phosphate Thymidylyltransferase (EC 2.7.7.24), encoded by HMPREF9530_RS17850 or WP_000857549.1.
- dTDP-glucose(2-) => dTDP-4-dehydro-6-deoxy-alpha-D-glucose(2-) + H2O in the cytosol. DTDPglucose 4, 6-Dehydratase (EC 4.2.1.46), encoded by WP_000699418.1 or HMPREF9530_RS17860.
- ADP + H+ + alpha-D-Ribose 5-phosphate <=> ADPribose + phosphate in the cytosol. ADP:D-ribose-5-phosphate adenylyltransferase, encoded by HMPREF9530_RS20065 or WP_000859542.1.
- ATP + alpha-D-Ribose 5-phosphate <=> ADP + H+ + D-Ribose 1,5-bisphosphate in the cytosol. ATP:D-ribose-5-phosphate 1-phosphotransferase, encoded by WP_000068076.1 or HMPREF9530_RS06560.

Subsystem: Nucleotide sugar metabolism